Organism: Bos taurus
Category: Metabolic
Propagated by homology from PW017362

Description:
A triglyceride (TG, triacylglycerol, TAG, or triacylglyceride) is an ester derived from glycerol and three fatty acids. Triglycerides are the main constituents of body fat in humans and other animals, as well as vegetable fat. They are also present in the blood to enable the bidirectional transference of adipose fat and blood glucose from the liver, and are a major component of human skin oils (Wikipedia). De novo biosynthesis of triglycerides is also known as the phosphatidic acid pathway, and it is mainly associated with the liver and adipose tissue. All membrane-localized enzymes are coloured dark green in the image. First, dihydroxyacetone phosphate (or glycerone phosphate) from glycolysis is used by the cytosolic enzyme glycerol-3-phosphate dehydrogenase [NAD(+)] to synthesize sn-glycerol 3-phosphate. Second, the mitochondrial outer membrane enzyme glycerol-3-phosphate acyltransferase esterifies an acyl-group to the sn-1 position of sn-glycerol 3-phosphate to form 1-acyl-sn-glycerol 3-phosphate (lysophosphatidic acid or LPA). The next three steps are localized to the endoplasmic reticulum membrane. The enzyme 1-acyl-sn-glycerol-3-phosphate acyltransferase converts LPA into phosphatidic acid (1,2-diacyl-sn-glycerol 3-phosphate) by esterifying an acyl-group to the sn-2 position of the glycerol backbone. Next, magnesium-dependent phosphatidate phosphatase catalyzes the conversion of phosphatidic acid into diacylglycerol. Last, the enzyme diacylglycerol O-acyltransferase synthesizes triacylglycerol from diacylglycerol and a fatty acyl-CoA.

Steps:
1. NADH + Dihydroxyacetone phosphate + Hydrogen Ion => NAD + Glycerol 3-phosphate; catalyst: Glycerol-3-phosphate dehydrogenase [NAD(+)], cytoplasmic (GPD1)
2. Tetradecanoyl-CoA + Glycerol 3-phosphate => Coenzyme A + LPA(14:0/0:0); catalyst: Dihydroxyacetone phosphate acyltransferase (GNPAT)
3. Transport: LPA(14:0/0:0) [Mitochondrial Outer Membrane] => LPA(14:0/0:0) [Endoplasmic Reticulum Membrane]
4. Oleoyl-CoA + LPA(14:0/0:0) => Coenzyme A + PA(14:0/18:1(9Z)); catalyst: 1-acyl-sn-glycerol-3-phosphate acyltransferase alpha (AGPAT1)
5. Water + PA(14:0/18:1(9Z)) => DG(14:0/18:1(9Z)/0:0) + Phosphate; catalyst: Lipin 1 (LPIN1)
6. DG(14:0/18:1(9Z)/0:0) + Eicosatetraenoyl-CoA => Coenzyme A + TG(14:0/18:1(9Z)/20:4(8Z,11Z,14Z,17Z)); catalyst: Diacylglycerol O-acyltransferase 1 (DGAT1)

Linked pathways:
Glycolysis via Dihydroxyacetone phosphate

Proteins:
Glycerol-3-phosphate dehydrogenase [NAD(+)], cytoplasmic (GPD1, Q5EA88); Dihydroxyacetone phosphate acyltransferase (GNPAT, A4IF87); Lipin 1 (LPIN1, E1BPE8); Diacylglycerol O-acyltransferase 1 (DGAT1, Q8MK44); 1-acyl-sn-glycerol-3-phosphate acyltransferase alpha (AGPAT1, Q95JH2)

Metabolites:
Coenzyme A; DG(14:0/18:1(9Z)/0:0); Dihydroxyacetone phosphate; Eicosatetraenoyl-CoA; Glycerol 3-phosphate; Hydrogen Ion; LPA(14:0/0:0); NAD; NADH; Oleoyl-CoA; PA(14:0/18:1(9Z)); Phosphate; TG(14:0/18:1(9Z)/20:4(8Z,11Z,14Z,17Z)); Tetradecanoyl-CoA; Water

References:
PMID 8944226

Pathway: De Novo Triacylglycerol Biosynthesis TG(14:0/18:1(9Z)/20:4(8Z,11Z,14Z,17Z)) (SMP0072845, PW073861)